EMBL GEMs Pseudomonas monteilii USDA ARS USMARC 56711: Glycolysis
Organism: Pseudomonas monteilii USDA ARS USMARC 56711
3 reactions and 4 genes.
The model file names no subsystems; reactions are grouped by the subsystem or pathway that their identifiers have in BiGG, VMH, KEGG or MetaCyc, so a group may be only a fragment of its pathway.

1. Dehydrogluconokinase, EC 2.7.1.13
   ATP + 2 H+ + 2-Dehydro-D-gluconate → ADP + 6-Phospho-2-dehydro-D-gluconate  (cytosol)
   Genes: WP_060392052.1

2. Phosphogluconate 2 dehydrogenase, EC 1.1.1.43
   NADPH + 6-Phospho-2-dehydro-D-gluconate ⇌ 6-Phospho-D-gluconate + 2 H+ + NADP+  (cytosol)
   Genes: WP_060392054.1

3. GADktpp, EC 1.1.99.3
   FAD [cytosol] + D-Gluconate [periplasm] ⇌ FADH2 [cytosol] + 2-Dehydro-D-gluconate [periplasm]
   Genes: WP_060393625.1 and WP_060393626.1

Genes: WP_060392052.1, WP_060393625.1, WP_060393626.1, WP_060392054.1